One subsystem of AGORA2 Salmonella enterica subsp enterica serovar 4512i str CVM23701, a genome-scale metabolic model of Salmonella enterica subsp enterica serovar 4512i str CVM23701, version 2.01: 4 reactions and 6 genes.

1. Adenine Phosphoribosyltransferase, EC 2.4.2.7, 2.4.2.8
   Adenine + 5-Phospho-alpha-D-ribose 1-diphosphate → AMP + Diphosphate  (cytosol)
   Genes: SE451236_RS08515 or WP_000127350.1

2. Guanine Phosphoribosyltransferase, EC 2.4.2.22, 2.4.2.7, 2.4.2.8
   Guanine + 5-Phospho-alpha-D-ribose 1-diphosphate → GMP + Diphosphate  (cytosol)
   Genes: SE451236_RS06920 or SE451236_RS07680

3. Hypoxanthine Phosphoribosyltransferase (Hypoxanthine), EC 2.4.2.8
   Hypoxanthine + 5-Phospho-alpha-D-ribose 1-diphosphate → IMP + Diphosphate  (cytosol)
   Genes: SE451236_RS06920

4. uracil phosphoribosyltransferase, EC 2.4.2.9
   5-Phospho-alpha-D-ribose 1-diphosphate + uracil → Diphosphate + UMP  (cytosol)
   Genes: unknown gene and (SE451236_RS18880 or WP_000706208.1)

Subsystem: Nucleotide salvage pathway